# Cardiolipin Biosynthesis CL(18:0/18:0/20:4(5Z,8Z,11Z,14Z)/22:5(7Z,10Z,13Z,16Z,19Z)) (SMP0093537, PW094558)

Organism: Rattus norvegicus
Category: Metabolic

## Description
Cardiolipin (CL) is an important component of the inner mitochondrial membrane where it constitutes about 20% of the total lipid composition. It is essential for the optimal function of numerous enzymes that are involved in mitochondrial energy metabolism (Wikipedia). Cardiolipin biosynthesis occurs mainly in the mitochondria, but there also exists an alternative synthesis route for CDP-diacylglycerol that takes place in the endoplasmic reticulum. This second route may supplement this pathway. All membrane-localized enzymes are coloured dark green in the image. First, dihydroxyacetone phosphate (or glycerone phosphate) from glycolysis is used by the cytosolic enzyme glycerol-3-phosphate dehydrogenase [NAD(+)] to synthesize sn-glycerol 3-phosphate. Second, the mitochondrial outer membrane enzyme glycerol-3-phosphate acyltransferase esterifies an acyl-group to the sn-1 position of sn-glycerol 3-phosphate to form 1-acyl-sn-glycerol 3-phosphate (lysophosphatidic acid or LPA). Third, the enzyme 1-acyl-sn-glycerol-3-phosphate acyltransferase converts LPA into phosphatidic acid (PA or 1,2-diacyl-sn-glycerol 3-phosphate) by esterifying an acyl-group to the sn-2 position of the glycerol backbone. PA is then transferred to the inner mitochondrial membrane to continue cardiolipin synthesis. Fourth, magnesium-dependent phosphatidate cytidylyltransferase catalyzes the conversion of PA into CDP-diacylglycerol. Fifth, CDP-diacylglycerol--glycerol-3-phosphate 3-phosphatidyltransferase synthesizes phosphatidylglycerophosphate (PGP). Sixth, phosphatidylglycerophosphatase and protein-tyrosine phosphatase dephosphorylates PGP to form phosphatidylglycerol (PG). Last, cardiolipin synthase catalyzes the synthesis of cardiolipin by transferring a phosphatidyl group from a second CDP-diacylglycerol to PG. It requires a divalent metal cation cofactor.

## Proteins
Phosphatidate cytidylyltransferase (Cds2, G3V8W2); Phosphatidylglycerophosphatase and protein-tyrosine phosphatase 1 (Ptpmt1, G3V7B6); CDP-diacylglycerol--glycerol-3-phosphate 3-phosphatidyltransferase (Pgs1, D4A5W8); Cardiolipin synthase (CMP-forming) (Crls1, Q5U2V5); Glycerol-3-phosphate dehydrogenase [NAD(+)] (Gpd1l, D3ZAP9); Glycerol-3-phosphate acyltransferase 2, mitochondrial (Gpat2, D3ZI76); 1-acylglycerol-3-phosphate O-acyltransferase 1

## Metabolites
CDP-DG(18:0/18:0); CDP-DG(20:4(5Z,8Z,11Z,14Z)/22:5(7Z,10Z,13Z,16Z,19Z)); CL(18:0/18:0/20:4(5Z,8Z,11Z,14Z)/22:5(7Z,10Z,13Z,16Z,19Z)); Coenzyme A; Cytidine monophosphate; Cytidine triphosphate; Dihydroxyacetone phosphate; Glycerol 3-phosphate; Hydrogen Ion; LPA(18:0/0:0); NAD; NADH; PA(18:0/18:0); PG(18:0/18:0); PGP(18:0/18:0); Phosphate; Pyrophosphate; Stearoyl-CoA; Water

## Steps
1. NADH + Dihydroxyacetone phosphate + Hydrogen Ion => NAD + Glycerol 3-phosphate; catalysed by Glycerol-3-phosphate dehydrogenase [NAD(+)], cytoplasmic (Gpd1l)
2. Stearoyl-CoA + Glycerol 3-phosphate => Coenzyme A + LPA(18:0/0:0); catalysed by Glycerol-3-phosphate acyltransferase 2, mitochondrial (Gpat2)
3. Stearoyl-CoA + LPA(18:0/0:0) => Coenzyme A + PA(18:0/18:0); catalysed by 1-acylglycerol-3-phosphate O-acyltransferase 1
4. Transport: PA(18:0/18:0) [Mitochondrial Outer Membrane] => PA(18:0/18:0) [Mitochondrial Inner Membrane]
5. Cytidine triphosphate + PA(18:0/18:0) => Pyrophosphate + CDP-DG(18:0/18:0); catalysed by Phosphatidate cytidylyltransferase (Cds2); EC 2.7.7.41
6. CDP-DG(18:0/18:0) + Glycerol 3-phosphate => Cytidine monophosphate + PGP(18:0/18:0); catalysed by CDP-diacylglycerol--glycerol-3-phosphate 3-phosphatidyltransferase (Pgs1); EC 2.7.8.5
7. Water + PGP(18:0/18:0) => PG(18:0/18:0) + Phosphate; catalysed by Phosphatidylglycerophosphatase and protein-tyrosine phosphatase 1 (Ptpmt1)
8. CDP-DG(20:4(5Z,8Z,11Z,14Z)/22:5(7Z,10Z,13Z,16Z,19Z)) + PG(18:0/18:0) => Cytidine monophosphate + CL(18:0/18:0/20:4(5Z,8Z,11Z,14Z)/22:5(7Z,10Z,13Z,16Z,19Z)); catalysed by Cardiolipin synthase (CMP-forming) (Crls1)

## Linked pathways
Glycolysis via Dihydroxyacetone phosphate